Path2Models BMID000000141618: Pyrimidine metabolism
Organism: Nocardioides sp. (strain BAA-499 / JS614)
78 reactions and 87 genes.
The model assigns no subsystems; reactions are grouped by the KEGG pathway of their KEGG reaction, so a group may be only a fragment of its pathway. Arrows are two-way because the pipeline did not curate directions.

- UDP + ADP ⇌ ATP + UMP(2-) in the intracellular. ATP:UMP phosphotransferase (EC 2.7.4.14, 2.7.4.22, 2.7.4.25, 2.7.4.4), encoded by Noca_3241 or Noca_2501 or MetaCyc_GH4V_3286_MONOMER or MetaCyc_GH4V_2543_MONOMER. KEGG R00158.
- uracil + 5-phosphoribosyl diphosphate ⇌ diphosphate(3-) + UMP(2-) in the intracellular. UMP:diphosphate phospho-alpha-D-ribosyltransferase (EC 2.4.2.9), encoded by Noca_0275 or Noca_2427 or MetaCyc_GH4V_281_MONOMER or MetaCyc_GH4V_2466_MONOMER. KEGG R00966.
- orotate + 5-phosphoribosyl diphosphate ⇌ diphosphate(3-) + orotidine 5'-phosphate(3-) in the intracellular. Orotidine-5'-phosphate:diphosphate phospho-alpha-D-ribosyl-transferase (EC 2.4.2.10), encoded by Noca_4354 or MetaCyc_GH4V_4408_MONOMER. KEGG R01870.
- H(+) + orotidine 5'-phosphate(3-) ⇌ CO(2) + UMP(2-) in the intracellular. orotidine-5'-phosphate carboxy-lyase (UMP-forming) (EC 4.1.1.23), encoded by Noca_2433 or MetaCyc_GH4V_2472_MONOMER. KEGG R00965.
- 2 H(+) + H2O + N-carbamoyl-beta-alaninate ⇌ CO(2) + beta-alanine zwitterion + NH4(+) in the intracellular. N-Carbamoyl-beta-alanine amidohydrolase (EC 3.5.1.6), no gene assigned. KEGG R00905.
- H(+) + H2O + CTP(3-) ⇌ UTP (3-) + NH4(+) in the intracellular. CTP aminohydrolase (EC 3.5.4.13), encoded by Noca_4412. KEGG R00568.
- 2 H(+) + CTP(3-) + ADP + phosphate ⇌ UTP (3-) + NH4(+) + ATP in the intracellular. UTP:ammonia ligase (ADP-forming) (EC 6.3.4.2), encoded by Noca_2485. KEGG R00571.
- H(+) + H2O + cytidine ⇌ NH4(+) + uridine in the intracellular. Cytidine aminohydrolase (EC 3.5.4.5), encoded by Noca_3537 or MetaCyc_GH4V_3586_MONOMER. KEGG R01878.
- H(+) + H2O + cytosine ⇌ NH4(+) + uracil in the intracellular. Cytosine aminohydrolase (EC 3.5.4.1), encoded by Noca_4144 or MetaCyc_GH4V_4194_MONOMER. KEGG R00974.
- H(+) + H2O + dCTP(3-) ⇌ NH4(+) + dUTP(3-) in the intracellular. dCTP aminohydrolase (EC 3.5.4.13, 3.5.4.14), encoded by Noca_4412 or MetaCyc_GH4V_4466_MONOMER. KEGG R02325.
- 2 H(+) + dUDP + UMP(2-) ⇌ uridine + dUTP(3-) in the intracellular. dUTP:uridine 5'-phosphotransferase (EC 2.7.1.48), encoded by Noca_3531. KEGG R02332.
- 2 H(+) + CMP + dUDP ⇌ cytidine + dUTP(3-) in the intracellular. dUTP:cytidine 5'-phosphotransferase (EC 2.7.1.48), encoded by Noca_3531. KEGG R02372.
- H(+) + CMP + ADP ⇌ ATP + cytidine in the intracellular. ATP:cytidine 5'-phosphotransferase (EC 2.7.1.-, 2.7.1.48, 2.7.1.76), encoded by Noca_3531. KEGG R00513.
- 2 H(+) + UDP + CMP ⇌ UTP (3-) + cytidine in the intracellular. UTP:cytidine 5'-phosphotransferase (EC 2.7.1.48), encoded by Noca_3531. KEGG R00516.
- H(+) + cytidine + GTP ⇌ H(+) + GDP(2-) + CMP in the intracellular. GTP:cytidine 5'-phosphotransferase (EC 2.7.1.-, 2.7.1.48), encoded by Noca_3531. KEGG R00517.
- H(+) + uridine + GTP ⇌ H(+) + GDP(2-) + UMP(2-) in the intracellular. GTP:uridine 5'-phosphotransferase (EC 2.7.1.48), encoded by Noca_3531 or MetaCyc_GH4V_3888_MONOMER or MetaCyc_GH4V_3580_MONOMER. KEGG R00968.
- H(+) + ADP + UMP(2-) ⇌ uridine + ATP in the intracellular. ATP:uridine 5'-phosphotransferase (EC 2.7.1.48), encoded by Noca_3531 or MetaCyc_GH4V_3888_MONOMER or MetaCyc_GH4V_3580_MONOMER. KEGG R00964.
- 2 H(+) + UDP + UMP(2-) ⇌ UTP (3-) + uridine in the intracellular. UTP:uridine 5'-phosphotransferase (EC 2.7.1.48), encoded by Noca_3531. KEGG R00967.
- 2 H(+) + UMP(2-) + IDP ⇌ uridine + ITP(3-) in the intracellular. ITP:uridine 5'-phosphotransferase (EC 2.7.1.48), encoded by Noca_3531. KEGG R00970.
- 2 H(+) + CMP + IDP ⇌ cytidine + ITP(3-) in the intracellular. ITP:cytidine 5'-phosphotransferase (EC 2.7.1.48), encoded by Noca_3531. KEGG R00962.
- H(+) + CMP + dADP ⇌ dATP + cytidine in the intracellular. dATP:cytidine 5'-phosphotransferase (EC 2.7.1.48), encoded by Noca_3531. KEGG R01548.
- 2 H(+) + CMP + dGDP ⇌ cytidine + dGTP(3-) in the intracellular. dGTP:cytidine 5'-phosphotransferase (EC 2.7.1.48), encoded by Noca_3531. KEGG R02091.
- 2 H(+) + dTDP + CMP ⇌ cytidine + dTTP(3-) in the intracellular. dTTP:cytidine 5'-phosphotransferase (EC 2.7.1.48), encoded by Noca_3531. KEGG R02096.
- 2 H(+) + CMP + dCDP ⇌ cytidine + dCTP(3-) in the intracellular. dCTP:cytidine 5'-phosphotransferase (EC 2.7.1.48), encoded by Noca_3531. KEGG R02371.
- H2O + CMP ⇌ cytidine + phosphate in the intracellular. Cytidine-5'-monophosphate phosphohydrolase (EC 3.1.3.1, 3.1.3.2, 3.1.3.5), encoded by Noca_2321. KEGG R00511.
- 2 H(+) + dCDP + UMP(2-) ⇌ uridine + dCTP(3-) in the intracellular. dCTP:uridine 5'-phosphotransferase (EC 2.7.1.48), encoded by Noca_3531. KEGG R02327.
- H(+) + ATP + dCDP ⇌ dCTP(3-) + ADP in the intracellular. ATP:dCDP phosphotransferase (EC 2.7.4.6), encoded by Noca_3466 or MetaCyc_GH4V_3513_MONOMER. KEGG R02326.
- diphosphate(3-) + DNA ⇌ dCTP(3-) + DNA in the intracellular. Deoxycytidine triphosphate:DNA deoxynucleotidyltransferase (DNA-directed) (EC 2.7.7.7), encoded by Noca_0002 or Noca_0317 or Noca_0387 or Noca_1888 or Noca_3006 or Noca_3050 or Noca_3128 or Noca_3810. KEGG R00377.
- diphosphate(3-) + DNA ⇌ dTTP(3-) + DNA in the intracellular. deoxythymidine triphosphate:DNA deoxynucleotidyltransferase (DNA-directed) (EC 2.7.7.7), encoded by Noca_0002 or Noca_0317 or Noca_0387 or Noca_1888 or Noca_3006 or Noca_3050 or Noca_3128 or Noca_3810. KEGG R00378.
- 2 H(+) + dTDP + UMP(2-) ⇌ uridine + dTTP(3-) in the intracellular. dTTP:uridine 5'-phosphotransferase (EC 2.7.1.48), encoded by Noca_3531. KEGG R02097.
- H(+) + dTDP + ATP ⇌ dTTP(3-) + ADP in the intracellular. ATP:dTDP phosphotransferase (EC 2.7.4.6), encoded by Noca_3466 or MetaCyc_GH4V_3513_MONOMER. KEGG R02093.
- H(+) + dADP + UMP(2-) ⇌ dATP + uridine in the intracellular. dATP:uridine 5'-phosphotransferase (EC 2.7.1.48), encoded by Noca_3531. KEGG R01549.
- 2 H(+) + dGDP + UMP(2-) ⇌ uridine + dGTP(3-) in the intracellular. dGTP:uridine 5'-phosphotransferase (EC 2.7.1.48), encoded by Noca_3531. KEGG R01880.
- H2O + UMP(2-) ⇌ uridine + phosphate in the intracellular. Uridine 5'-monophosphate phosphohydrolase (EC 3.1.3.1, 3.1.3.2, 3.1.3.25, 3.1.3.31, 3.1.3.5, 3.1.4.16), encoded by Noca_2321. KEGG R00963.
- uridine + phosphate ⇌ uracil + alpha-D-ribose 1-phosphate(2-) in the intracellular. Uridine:phosphate alpha-D-ribosyltransferase (EC 2.4.2.2, 2.4.2.3), no gene assigned. KEGG R01876.
- 2'-deoxyuridine + phosphate ⇌ uracil + 2-deoxy-alpha-D-ribose 1-phosphate(2-) in the intracellular. deoxyuridine:orthophosphate 2-deoxy-D-ribosyltransferase (EC 2.4.2.1, 2.4.2.2, 2.4.2.23, 2.4.2.4), encoded by Noca_1513 or Noca_3521 or Noca_3535 or MetaCyc_GH4V_3584_MONOMER. KEGG R02484.
- thymidine + phosphate ⇌ thymine + 2-deoxy-alpha-D-ribose 1-phosphate(2-) in the intracellular. thymidine:phosphate deoxy-alpha-D-ribosyltransferase (EC 2.4.2.2, 2.4.2.4), encoded by Noca_3535 or MetaCyc_GH4V_3584_MONOMER. KEGG R01570.
- H(+) + H2O + 5-methylcytosine ⇌ NH4(+) + thymine in the intracellular. 5-Methylcytosine aminohydrolase (EC 3.5.4.1), encoded by Noca_4144. KEGG R01411.
- H(+) + H2O + 2'-deoxycytidine ⇌ NH4(+) + 2'-deoxyuridine in the intracellular. Deoxycytidine aminohydrolase (EC 3.5.4.14, 3.5.4.5), encoded by Noca_3537. KEGG R02485.
- H(+) + dUMP + ADP ⇌ ATP + 2'-deoxyuridine in the intracellular. ATP:deoxyuridine 5'-phosphotransferase (EC 2.7.1.21, 2.7.1.76), encoded by Noca_2919 or MetaCyc_GH4V_2963_MONOMER. KEGG R02099.
- H(+) + H2O + dCMP(2-) ⇌ NH4(+) + dUMP in the intracellular. dCMP aminohydrolase (EC 3.5.4.12, 3.5.4.14), encoded by MetaCyc_GH4V_3416_MONOMER or MetaCyc_GH4V_4241_MONOMER. KEGG R01663.
- H2O + dUTP(3-) ⇌ H(+) + diphosphate(3-) + dUMP in the intracellular. dUTP nucleotidohydrolase (EC 3.6.1.19, 3.6.1.23), encoded by Noca_2908 or Noca_0926 or Noca_1324 or MetaCyc_GH4V_2952_MONOMER. KEGG R02100.
- dUDP + ADP ⇌ dUMP + ATP in the intracellular. ATP:dUMP phosphotransferase (EC 2.7.4.14, 2.7.4.22, 2.7.4.25, 2.7.4.4, 2.7.4.9, 2.7.4.-), encoded by Noca_0386. KEGG R02098.
- (6R)-5,10-methylenetetrahydrofolate + dUMP ⇌ dTMP + dihydrofolate(2-) in the intracellular. 5,10-Methylenetetrahydrofolate:dUMP C-methyltransferase (EC 2.1.1.45), encoded by Noca_2311 or MetaCyc_GH4V_2346_MONOMER. KEGG R02101.
- dTDP + ADP ⇌ dTMP + ATP in the intracellular. ATP:dTMP phosphotransferase (EC 2.7.4.12, 2.7.4.9), encoded by Noca_0386 or MetaCyc_GH4V_396_MONOMER. KEGG R02094.
- H2O + dTMP ⇌ thymidine + phosphate in the intracellular. Thymidylate 5'-phosphohydrolase (EC 3.1.3.35, 3.1.3.5), encoded by Noca_2321. KEGG R01569.
- H(+) + dTMP + ADP ⇌ ATP + thymidine in the intracellular. ATP:thymidine 5'-phosphotransferase (EC 2.7.1.21), encoded by Noca_2919 or MetaCyc_GH4V_2963_MONOMER. KEGG R01567.
- diphosphate(3-) + A 3'-phosphopolynucleotide ⇌ UTP (3-) + A 3'-phosphopolynucleotide in the intracellular. UTP:RNA uridylyltransferase (EC 2.7.7.48, 2.7.7.52, 2.7.7.6), encoded by Noca_0711 or Noca_0712 or Noca_2437 or Noca_3875. KEGG R00443.
- UDP + A 3'-phosphopolynucleotide ⇌ A 3'-phosphopolynucleotide + phosphate in the intracellular. polyribonucleotide:phosphate uridylyltransferase (EC 2.7.7.8), encoded by Noca_3177. KEGG R00438.
- A 3'-phosphopolynucleotide + CTP(3-) ⇌ diphosphate(3-) + A 3'-phosphopolynucleotide in the intracellular. CTP:RNA cytidylyltransferase (DNA-directed) (EC 2.7.7.48, 2.7.7.6), encoded by Noca_0711 or Noca_0712 or Noca_2437 or Noca_3875. KEGG R00442.
- CDP + A 3'-phosphopolynucleotide ⇌ A 3'-phosphopolynucleotide + phosphate in the intracellular. polyribonucleotide:phosphate cytidylyltransferase (EC 2.7.7.8), encoded by Noca_3177. KEGG R00440.
- H(+) + diphosphate(3-) + UMP(2-) ⇌ UTP (3-) + H2O in the intracellular. Uridine triphosphate pyrophosphohydrolase (EC 3.1.3.31, 3.1.4.1, 3.6.1.19, 3.6.1.23, 3.6.1.8, 3.6.1.9), encoded by Noca_0926 or Noca_1324. KEGG R00662.
- H(+) + UDP + ATP ⇌ UTP (3-) + ADP in the intracellular. ATP:UDP phosphotransferase (EC 2.7.4.6), encoded by Noca_3466. KEGG R00156.
- 2 H(+) + CTP(3-) + ADP + L-glutamate + phosphate ⇌ UTP (3-) + H2O + ATP + L-glutamine zwitterion in the intracellular. UTP:L-glutamine amido-ligase (ADP-forming) (EC 6.3.4.2), encoded by Noca_2485 or MetaCyc_GH4V_2527_MONOMER. KEGG R00573.
- H2O + 2 ATP + L-glutamine zwitterion + bicarbonate ⇌ 2 H(+) + carbamoyl phosphate(2-) + 2 ADP + L-glutamate + phosphate in the intracellular. hydrogen-carbonate:L-glutamine amido-ligase (ADP-forming, carbamate-phosphorylating) (EC 6.3.5.5), encoded by Noca_2430 or Noca_2431 or MetaCyc_GH4V_151_MONOMER or MetaCyc_GH4V_2470_MONOMER or MetaCyc_GH4V_3559_MONOMER or MetaCyc_GH4V_4606_MONOMER or MetaCyc_GH4V_2469_MONOMER. KEGG R00575.
- H(+) + N-carbamoyl-L-aspartate(2-) + phosphate ⇌ carbamoyl phosphate(2-) + L-aspartate(1-) in the intracellular. carbamoyl-phosphate:L-aspartate carbamoyltransferase (EC 2.1.3.2), encoded by Noca_1033 or Noca_1631 or Noca_2428 or MetaCyc_GH4V_1052_MONOMER or MetaCyc_GH4V_1657_MONOMER or MetaCyc_GH4V_2467_MONOMER. KEGG R01397.
- H(+) + thymine + NADPH ⇌ NADP(+) + 5,6-dihydrothymine in the intracellular. 5,6-Dihydrothymine:NADP+ oxidoreductase (EC 1.3.1.2), no gene assigned. KEGG R01415.
- H2O + 5,6-dihydrothymine ⇌ H(+) + 3-ureido-isobutyrate in the intracellular. 5,6-Dihydrothymine amidohydrolase (EC 3.5.2.2), encoded by Noca_1635 or MetaCyc_GH4V_98_MONOMER or MetaCyc_GH4V_1661_MONOMER. KEGG R03055.
- H(+) + thioredoxin disulfide + NADPH ⇌ thioredoxin + NADP(+) in the intracellular. NADPH:oxidized-thioredoxin oxidoreductase (EC 1.6.4.5, 1.8.1.9), encoded by Noca_2816 or Noca_4687 or MetaCyc_GH4V_4742_MONOMER. KEGG R02016.
- H(+) + uracil + NADPH ⇌ NADP(+) + 5,6-dihydrouracil in the intracellular. 5,6-Dihydrouracil:NADP+ oxidoreductase (EC 1.3.1.1, 1.3.1.2), no gene assigned. KEGG R00978.
- H2O + 5,6-dihydrouracil ⇌ H(+) + N-carbamoyl-beta-alaninate in the intracellular. 5,6-Dihydrouracil amidohydrolase (EC 3.5.2.2), encoded by Noca_1635 or MetaCyc_GH4V_98_MONOMER or MetaCyc_GH4V_1661_MONOMER. KEGG R02269.
- thioredoxin + UDP ⇌ thioredoxin disulfide + H2O + dUDP in the intracellular. 2'-Deoxyuridine 5'-diphosphate:oxidized-thioredoxin 2'-oxidoreductase (EC 1.17.4.1), encoded by Noca_3811 or MetaCyc_GH4V_3860_MONOMER. KEGG R02018.
- H(+) + ATP + dUDP ⇌ dUTP(3-) + ADP in the intracellular. ATP:dUDP phosphotransferase (EC 2.7.4.6), encoded by Noca_3466 or MetaCyc_GH4V_3513_MONOMER. KEGG R02331.
- thioredoxin + CDP ⇌ thioredoxin disulfide + H2O + dCDP in the intracellular. 2'-Deoxycytidine diphosphate:oxidized-thioredoxin 2'-oxidoreductase (EC 1.17.4.1), encoded by Noca_3811. KEGG R02024.
- dCDP + ADP ⇌ dCMP(2-) + ATP in the intracellular. ATP:dCMP phosphotransferase (EC 2.7.4.14, 2.7.4.25, 2.7.4.-), encoded by Noca_2501 or MetaCyc_GH4V_2543_MONOMER. KEGG R01665.
- H2O + dCMP(2-) ⇌ 2'-deoxycytidine + phosphate in the intracellular. 2'-Deoxycytidine 5'-monophosphate phosphohydrolase (EC 3.1.3.-, 3.1.3.5), encoded by Noca_2321. KEGG R01664.
- H2O + dCDP ⇌ H(+) + dCMP(2-) + phosphate in the intracellular. dCDP nucleotidohydrolase (EC 3.6.1.12, 3.6.1.15, 3.6.1.19, 3.6.1.6, 3.6.1.9), encoded by Noca_2501. KEGG R01667.
- H2O + pseudouridine 5'-phosphate(2-) ⇌ uracil + D-ribose 5-phosphate in the intracellular. uracil hydro-lyase (adding D-ribose 5-phosphate;pseudouridine-5'-phosphate-forming) (EC 3.2.-.-, 4.2.1.70), encoded by Noca_4621 or MetaCyc_GH4V_3233_MONOMER or MetaCyc_GH4V_3920_MONOMER. KEGG R01055.
- 2 H(+) + AH2 + barbiturate ⇌ uracil + H2O + an oxidized electron acceptor in the intracellular. uracil:acceptor oxidoreductase (EC 1.17.99.4), no gene assigned. KEGG R00976.
- orotate + succinate(2-) ⇌ (S)-dihydroorotate + fumarate(2-) in the intracellular. (S)-dihydroorotate:fumarate oxidoreductase (EC 1.3.98.1), encoded by Noca_2432. KEGG R01867.
- H2O + (S)-dihydroorotate ⇌ H(+) + N-carbamoyl-L-aspartate(2-) in the intracellular. (S)-dihydroorotate amidohydrolase (EC 3.5.2.3), encoded by Noca_1417 or Noca_2429 or MetaCyc_GH4V_1441_MONOMER or MetaCyc_GH4V_2468_MONOMER. KEGG R01993.
- orotate + a quinol ⇌ a quinone + (S)-dihydroorotate in the intracellular. (S)-dihydroorotate:quinone oxidoreductase (EC 1.3.5.2), encoded by Noca_2432. KEGG R01868.
- H(+) + NADH(2-) + orotate ⇌ (S)-dihydroorotate + NAD(+) in the intracellular. (S)-dihydroorotate:NAD+ oxidoreductase (EC 1.3.1.14, 1.3.3.2, 1.3.99.11), encoded by Noca_2432. KEGG R01869.
- H(+) + CDP + ATP ⇌ CTP(3-) + ADP in the intracellular. ATP:CDP phosphotransferase (EC 2.7.4.3, 2.7.4.6), encoded by Noca_3466 or MetaCyc_GH4V_3513_MONOMER. KEGG R00570.
- CDP + ADP ⇌ ATP + CMP in the intracellular. ATP:CMP phosphotransferase (EC 2.7.4.14, 2.7.4.25, 2.7.4.3), encoded by Noca_2501 or MetaCyc_GH4V_2543_MONOMER. KEGG R00512.
- H(+) + pseudouridine 5'-phosphate(2-) + ADP ⇌ ATP + pseudouridine in the intracellular. ATP:pseudouridine 5'-phosphotransferase (EC 2.7.1.83), encoded by Noca_4622. KEGG R03315.
- H(+) + urea + malonate(2-) ⇌ 3-oxo-3-ureidopropanoate + H2O in the intracellular. 3-oxo-3-ureidopropanoate amidohydrolase (urea- and malonate-forming) (EC 3.5.1.95), no gene assigned. KEGG R07629.
- H(+) + H2O + barbiturate ⇌ 3-oxo-3-ureidopropanoate in the intracellular. Barbiturate amidohydrolase (EC 3.5.2.1), encoded by MetaCyc_GH4V_1529_MONOMER or MetaCyc_GH4V_4320_MONOMER. KEGG R02139.

Genes: Noca_3811, MetaCyc_GH4V_3860_MONOMER, Noca_3241, Noca_2501, MetaCyc_GH4V_3286_MONOMER, MetaCyc_GH4V_2543_MONOMER, Noca_2430, Noca_2431, MetaCyc_GH4V_151_MONOMER, MetaCyc_GH4V_2470_MONOMER, MetaCyc_GH4V_3559_MONOMER, MetaCyc_GH4V_4606_MONOMER, MetaCyc_GH4V_2469_MONOMER, Noca_1033, Noca_1631, Noca_2428, MetaCyc_GH4V_1052_MONOMER, MetaCyc_GH4V_1657_MONOMER, MetaCyc_GH4V_2467_MONOMER, Noca_1417, Noca_2429, MetaCyc_GH4V_1441_MONOMER, MetaCyc_GH4V_2468_MONOMER, Noca_2432, Noca_4354, MetaCyc_GH4V_4408_MONOMER, Noca_3177, Noca_0711, Noca_0712, Noca_2437, Noca_3875, Noca_3466, Noca_4412, Noca_2485, MetaCyc_GH4V_2527_MONOMER, Noca_0275, Noca_2427, MetaCyc_GH4V_281_MONOMER, MetaCyc_GH4V_2466_MONOMER, Noca_3531, MetaCyc_GH4V_3888_MONOMER, MetaCyc_GH4V_3580_MONOMER, Noca_2321, Noca_1635, MetaCyc_GH4V_98_MONOMER, MetaCyc_GH4V_1661_MONOMER, MetaCyc_GH4V_3513_MONOMER, Noca_3537, MetaCyc_GH4V_3586_MONOMER, Noca_4144, MetaCyc_GH4V_4194_MONOMER, Noca_2816, Noca_4687, MetaCyc_GH4V_4742_MONOMER, MetaCyc_GH4V_4466_MONOMER, Noca_0002, Noca_0317, Noca_0387, Noca_1888, Noca_3006, Noca_3050, Noca_3128, Noca_3810, Noca_2908, Noca_0926, Noca_1324, MetaCyc_GH4V_2952_MONOMER, Noca_0386, Noca_2919, MetaCyc_GH4V_2963_MONOMER, Noca_1513, Noca_3521, Noca_3535, MetaCyc_GH4V_3584_MONOMER, Noca_2311, MetaCyc_GH4V_2346_MONOMER, MetaCyc_GH4V_396_MONOMER, Noca_4622, Noca_2433, MetaCyc_GH4V_2472_MONOMER, Noca_4621, MetaCyc_GH4V_3233_MONOMER, MetaCyc_GH4V_3920_MONOMER, MetaCyc_GH4V_1529_MONOMER, MetaCyc_GH4V_4320_MONOMER, MetaCyc_GH4V_3416_MONOMER, MetaCyc_GH4V_4241_MONOMER